One subsystem of Path2Models BMID000000140965, a genome-scale metabolic model of Verrucosispora maris (strain AB-18-032): 3 reactions and 12 genes.
The model assigns no subsystems; reactions are grouped by the KEGG pathway of their KEGG reaction, so a group may be only a fragment of its pathway. Arrows are two-way because the pipeline did not curate directions.

- H(+) + beta-D-glucose 6-phosphate(2-) + ADP ⇌ ATP + D-glucopyranose in the intracellular. ATP:D-glucose 6-phosphotransferase (EC 2.7.1.1, 2.7.1.2), encoded by VAB18032_02395 or VAB18032_09135 or VAB18032_27106.
- 2 H(+) + flavin mononucleotide + NADPH ⇌ FMNH2 + NADP(+) in the intracellular. FMNH2:NADP+ oxidoreductase (EC 1.5.1.-, 1.5.1.29, 1.5.1.38, 1.5.1.39), encoded by VAB18032_06970 or VAB18032_15280 or VAB18032_16375 or MetaCyc_GI1P_501_MONOMER or MetaCyc_GI1P_1787_MONOMER or MetaCyc_GI1P_2169_MONOMER or MetaCyc_GI1P_2386_MONOMER.
- 2 H(+) + NADH(2-) + flavin mononucleotide ⇌ FMNH2 + NAD(+) in the intracellular. FMNH2:NAD+ oxidoreductase (EC 1.5.1.-, 1.5.1.29, 1.5.1.39, 1.5.1.41, 1.5.1.42), encoded by VAB18032_06970 or VAB18032_15280 or VAB18032_16375 or MetaCyc_GI1P_1463_MONOMER or MetaCyc_GI1P_1897_MONOMER.

Subsystem: Butirosin and neomycin biosynthesis